Reactions with no subsystem in Saccharomyces cerevisiae S288C (part 54 of 120)
Subsystem of modelSCE_galactosidase (edkerk/pcSecYeastSpecies), a genome-scale metabolic model of Saccharomyces cerevisiae S288C. It holds 21264 reactions and 874 genes.

reaction | equation | compartment | EC | gene rule | PMID
YLL034C Misfolding | YLL034C_folding → YLL034C_misfolding | nucleus | - | - | -
YLL034C Misfolding | YLL034C_misfolding → YLL034C_subunit | nucleus | - | - | -
YLR002C folding into n | YLR002C_peptide → YLR002C_folding | nucleus | - | - | -
YLR002C Misfolding | YLR002C_folding → YLR002C_misfolding | nucleus | - | - | -
YLR002C Misfolding | YLR002C_misfolding → YLR002C_subunit | nucleus | - | - | -
YLR059C folding into m | YLR059C_peptide → YLR059C_folding | mitochondrion | - | - | -
YLR059C Misfolding | YLR059C_folding → YLR059C_misfolding | mitochondrion | - | - | -
YLR059C Misfolding | YLR059C_misfolding → YLR059C_subunit | mitochondrion | - | - | -
YLR068W folding into n | YLR068W_peptide → YLR068W_folding | nucleus | - | - | -
YLR068W Misfolding | YLR068W_folding → YLR068W_misfolding | nucleus | - | - | -
YLR068W Misfolding | YLR068W_misfolding → YLR068W_subunit | nucleus | - | - | -
YLR106C folding into n | YLR106C_peptide → YLR106C_folding | nucleus | - | - | -
YLR106C Misfolding | YLR106C_folding → YLR106C_misfolding | nucleus | - | - | -
YLR106C Misfolding | YLR106C_misfolding → YLR106C_subunit | nucleus | - | - | -
YLR129W folding into n | YLR129W_peptide → YLR129W_folding | nucleus | - | - | -
YLR129W Misfolding | YLR129W_folding → YLR129W_misfolding | nucleus | - | - | -
YLR129W Misfolding | YLR129W_misfolding → YLR129W_subunit | nucleus | - | - | -
YLR167W folding into n | YLR167W_peptide → YLR167W_folding | nucleus | - | - | -
YLR167W Misfolding | YLR167W_folding → YLR167W_misfolding | nucleus | - | - | -
YLR167W Misfolding | YLR167W_misfolding → YLR167W_subunit | nucleus | - | - | -
YLR175W folding into n | YLR175W_peptide → YLR175W_folding | nucleus | - | - | -
YLR175W Misfolding | YLR175W_folding → YLR175W_misfolding | nucleus | - | - | -
YLR175W Misfolding | YLR175W_misfolding → YLR175W_subunit | nucleus | - | - | -
YLR186W folding into n | YLR186W_peptide → YLR186W_folding | nucleus | - | - | -
YLR186W Misfolding | YLR186W_folding → YLR186W_misfolding | nucleus | - | - | -
YLR186W Misfolding | YLR186W_misfolding → YLR186W_subunit | nucleus | - | - | -
YLR197W folding into n | YLR197W_peptide → YLR197W_folding | nucleus | - | - | -
YLR197W Misfolding | YLR197W_folding → YLR197W_misfolding | nucleus | - | - | -
YLR197W Misfolding | YLR197W_misfolding → YLR197W_subunit | nucleus | - | - | -
YLR221C folding into n | YLR221C_peptide → YLR221C_folding | nucleus | - | - | -
YLR221C Misfolding | YLR221C_folding → YLR221C_misfolding | nucleus | - | - | -
YLR221C Misfolding | YLR221C_misfolding → YLR221C_subunit | nucleus | - | - | -
YLR222C folding into n | YLR222C_peptide → YLR222C_folding | nucleus | - | - | -
YLR222C Misfolding | YLR222C_folding → YLR222C_misfolding | nucleus | - | - | -
YLR222C Misfolding | YLR222C_misfolding → YLR222C_subunit | nucleus | - | - | -
YLR276C folding into n | YLR276C_peptide → YLR276C_folding | nucleus | - | - | -
YLR276C Misfolding | YLR276C_folding → YLR276C_misfolding | nucleus | - | - | -
YLR276C Misfolding | YLR276C_misfolding → YLR276C_subunit | nucleus | - | - | -
YLR336C folding into n | YLR336C_peptide → YLR336C_folding | nucleus | - | - | -
YLR336C Misfolding | YLR336C_folding → YLR336C_misfolding | nucleus | - | - | -
YLR336C Misfolding | YLR336C_misfolding → YLR336C_subunit | nucleus | - | - | -
YLR409C folding into n | YLR409C_peptide → YLR409C_folding | nucleus | - | - | -
YLR409C Misfolding | YLR409C_folding → YLR409C_misfolding | nucleus | - | - | -
YLR409C Misfolding | YLR409C_misfolding → YLR409C_subunit | nucleus | - | - | -
YLR430W folding into n | YLR430W_peptide → YLR430W_folding | nucleus | - | - | -
YLR430W Misfolding | YLR430W_folding → YLR430W_misfolding | nucleus | - | - | -
YLR430W Misfolding | YLR430W_misfolding → YLR430W_subunit | nucleus | - | - | -
YLR449W folding into n | YLR449W_peptide → YLR449W_folding | nucleus | - | - | -
YLR449W Misfolding | YLR449W_folding → YLR449W_misfolding | nucleus | - | - | -
YLR449W Misfolding | YLR449W_misfolding → YLR449W_subunit | nucleus | - | - | -
YML074C folding into n | YML074C_peptide → YML074C_folding | nucleus | - | - | -
YML074C Misfolding | YML074C_folding → YML074C_misfolding | nucleus | - | - | -
YML074C Misfolding | YML074C_misfolding → YML074C_subunit | nucleus | - | - | -
YML093W folding into n | YML093W_peptide → YML093W_folding | nucleus | - | - | -
YML093W Misfolding | YML093W_folding → YML093W_misfolding | nucleus | - | - | -
YML093W Misfolding | YML093W_misfolding → YML093W_subunit | nucleus | - | - | -
YMR049C folding into n | YMR049C_peptide → YMR049C_folding | nucleus | - | - | -
YMR049C Misfolding | YMR049C_folding → YMR049C_misfolding | nucleus | - | - | -
YMR049C Misfolding | YMR049C_misfolding → YMR049C_subunit | nucleus | - | - | -
YMR093W folding into n | YMR093W_peptide → YMR093W_folding | nucleus | - | - | -
YMR093W Misfolding | YMR093W_folding → YMR093W_misfolding | nucleus | - | - | -
YMR093W Misfolding | YMR093W_misfolding → YMR093W_subunit | nucleus | - | - | -
YMR128W folding into n | YMR128W_peptide → YMR128W_folding | nucleus | - | - | -
YMR128W Misfolding | YMR128W_folding → YMR128W_misfolding | nucleus | - | - | -
YMR128W Misfolding | YMR128W_misfolding → YMR128W_subunit | nucleus | - | - | -
YMR229C folding into n | YMR229C_peptide → YMR229C_folding | nucleus | - | - | -
YMR229C Misfolding | YMR229C_folding → YMR229C_misfolding | nucleus | - | - | -
YMR229C Misfolding | YMR229C_misfolding → YMR229C_subunit | nucleus | - | - | -
YMR290C folding into n | YMR290C_peptide → YMR290C_folding | nucleus | - | - | -
YMR290C Misfolding | YMR290C_folding → YMR290C_misfolding | nucleus | - | - | -
YMR290C Misfolding | YMR290C_misfolding → YMR290C_subunit | nucleus | - | - | -
YNL002C folding into n | YNL002C_peptide → YNL002C_folding | nucleus | - | - | -
YNL002C Misfolding | YNL002C_folding → YNL002C_misfolding | nucleus | - | - | -
YNL002C Misfolding | YNL002C_misfolding → YNL002C_subunit | nucleus | - | - | -
YNL061W folding into n | YNL061W_peptide → YNL061W_folding | nucleus | - | - | -
YNL061W Misfolding | YNL061W_folding → YNL061W_misfolding | nucleus | - | - | -
YNL061W Misfolding | YNL061W_misfolding → YNL061W_subunit | nucleus | - | - | -
YNL075W folding into n | YNL075W_peptide → YNL075W_folding | nucleus | - | - | -
YNL075W Misfolding | YNL075W_folding → YNL075W_misfolding | nucleus | - | - | -
YNL075W Misfolding | YNL075W_misfolding → YNL075W_subunit | nucleus | - | - | -
YNL182C folding into n | YNL182C_peptide → YNL182C_folding | nucleus | - | - | -
YNL182C Misfolding | YNL182C_folding → YNL182C_misfolding | nucleus | - | - | -
YNL182C Misfolding | YNL182C_misfolding → YNL182C_subunit | nucleus | - | - | -
YNL227C folding into n | YNL227C_peptide → YNL227C_folding | nucleus | - | - | -
YNL227C Misfolding | YNL227C_folding → YNL227C_misfolding | nucleus | - | - | -
YNL227C Misfolding | YNL227C_misfolding → YNL227C_subunit | nucleus | - | - | -
YNR038W folding into n | YNR038W_peptide → YNR038W_folding | nucleus | - | - | -
YNR038W Misfolding | YNR038W_folding → YNR038W_misfolding | nucleus | - | - | -
YNR038W Misfolding | YNR038W_misfolding → YNR038W_subunit | nucleus | - | - | -
YNR053C folding into n | YNR053C_peptide → YNR053C_folding | nucleus | - | - | -
YNR053C Misfolding | YNR053C_folding → YNR053C_misfolding | nucleus | - | - | -
YNR053C Misfolding | YNR053C_misfolding → YNR053C_subunit | nucleus | - | - | -
YNR054C folding into n | YNR054C_peptide → YNR054C_folding | nucleus | - | - | -
YNR054C Misfolding | YNR054C_folding → YNR054C_misfolding | nucleus | - | - | -
YNR054C Misfolding | YNR054C_misfolding → YNR054C_subunit | nucleus | - | - | -
YOL010W folding into n | YOL010W_peptide → YOL010W_folding | nucleus | - | - | -
YOL010W Misfolding | YOL010W_folding → YOL010W_misfolding | nucleus | - | - | -
YOL010W Misfolding | YOL010W_misfolding → YOL010W_subunit | nucleus | - | - | -
YOL041C folding into n | YOL041C_peptide → YOL041C_folding | nucleus | - | - | -
YOL041C Misfolding | YOL041C_folding → YOL041C_misfolding | nucleus | - | - | -
YOL041C Misfolding | YOL041C_misfolding → YOL041C_subunit | nucleus | - | - | -
YOL077C folding into n | YOL077C_peptide → YOL077C_folding | nucleus | - | - | -
YOL077C Misfolding | YOL077C_folding → YOL077C_misfolding | nucleus | - | - | -
YOL077C Misfolding | YOL077C_misfolding → YOL077C_subunit | nucleus | - | - | -
YOL144W folding into n | YOL144W_peptide → YOL144W_folding | nucleus | - | - | -
YOL144W Misfolding | YOL144W_folding → YOL144W_misfolding | nucleus | - | - | -
YOL144W Misfolding | YOL144W_misfolding → YOL144W_subunit | nucleus | - | - | -
YOR004W folding into m | YOR004W_peptide → YOR004W_folding | mitochondrion | - | - | -
YOR004W Misfolding | YOR004W_folding → YOR004W_misfolding | mitochondrion | - | - | -
YOR004W Misfolding | YOR004W_misfolding → YOR004W_subunit | mitochondrion | - | - | -
YOR048C folding into n | YOR048C_peptide → YOR048C_folding | nucleus | - | - | -
YOR048C Misfolding | YOR048C_folding → YOR048C_misfolding | nucleus | - | - | -
YOR048C Misfolding | YOR048C_misfolding → YOR048C_subunit | nucleus | - | - | -
YOR078W folding into n | YOR078W_peptide → YOR078W_folding | nucleus | - | - | -
YOR078W Misfolding | YOR078W_folding → YOR078W_misfolding | nucleus | - | - | -
YOR078W Misfolding | YOR078W_misfolding → YOR078W_subunit | nucleus | - | - | -
YOR206W folding into n | YOR206W_peptide → YOR206W_folding | nucleus | - | - | -
YOR206W Misfolding | YOR206W_folding → YOR206W_misfolding | nucleus | - | - | -
YOR206W Misfolding | YOR206W_misfolding → YOR206W_subunit | nucleus | - | - | -
YOR272W folding into n | YOR272W_peptide → YOR272W_folding | nucleus | - | - | -
YOR272W Misfolding | YOR272W_folding → YOR272W_misfolding | nucleus | - | - | -
YOR272W Misfolding | YOR272W_misfolding → YOR272W_subunit | nucleus | - | - | -
YOR287C folding into n | YOR287C_peptide → YOR287C_folding | nucleus | - | - | -
YOR287C Misfolding | YOR287C_folding → YOR287C_misfolding | nucleus | - | - | -
YOR287C Misfolding | YOR287C_misfolding → YOR287C_subunit | nucleus | - | - | -
YOR294W folding into n | YOR294W_peptide → YOR294W_folding | nucleus | - | - | -
YOR294W Misfolding | YOR294W_folding → YOR294W_misfolding | nucleus | - | - | -
YOR294W Misfolding | YOR294W_misfolding → YOR294W_subunit | nucleus | - | - | -
YOR310C folding into n | YOR310C_peptide → YOR310C_folding | nucleus | - | - | -
YOR310C Misfolding | YOR310C_folding → YOR310C_misfolding | nucleus | - | - | -
YOR310C Misfolding | YOR310C_misfolding → YOR310C_subunit | nucleus | - | - | -
YPL043W folding into n | YPL043W_peptide → YPL043W_folding | nucleus | - | - | -
YPL043W Misfolding | YPL043W_folding → YPL043W_misfolding | nucleus | - | - | -
YPL043W Misfolding | YPL043W_misfolding → YPL043W_subunit | nucleus | - | - | -
YPL093W folding into n | YPL093W_peptide → YPL093W_folding | nucleus | - | - | -
YPL093W Misfolding | YPL093W_folding → YPL093W_misfolding | nucleus | - | - | -
YPL093W Misfolding | YPL093W_misfolding → YPL093W_subunit | nucleus | - | - | -
YPL126W folding into n | YPL126W_peptide → YPL126W_folding | nucleus | - | - | -
YPL126W Misfolding | YPL126W_folding → YPL126W_misfolding | nucleus | - | - | -
YPL126W Misfolding | YPL126W_misfolding → YPL126W_subunit | nucleus | - | - | -
YPL146C folding into n | YPL146C_peptide → YPL146C_folding | nucleus | - | - | -
YPL146C Misfolding | YPL146C_folding → YPL146C_misfolding | nucleus | - | - | -
YPL146C Misfolding | YPL146C_misfolding → YPL146C_subunit | nucleus | - | - | -
YPR112C folding into n | YPR112C_peptide → YPR112C_folding | nucleus | - | - | -
YPR112C Misfolding | YPR112C_folding → YPR112C_misfolding | nucleus | - | - | -
YPR112C Misfolding | YPR112C_misfolding → YPR112C_subunit | nucleus | - | - | -
YPR137W folding into n | YPR137W_peptide → YPR137W_folding | nucleus | - | - | -
YPR137W Misfolding | YPR137W_folding → YPR137W_misfolding | nucleus | - | - | -
YPR137W Misfolding | YPR137W_misfolding → YPR137W_subunit | nucleus | - | - | -
YPR143W folding into n | YPR143W_peptide → YPR143W_folding | nucleus | - | - | -
YPR143W Misfolding | YPR143W_folding → YPR143W_misfolding | nucleus | - | - | -
YPR143W Misfolding | YPR143W_misfolding → YPR143W_subunit | nucleus | - | - | -
YPR144C folding into n | YPR144C_peptide → YPR144C_folding | nucleus | - | - | -
YPR144C Misfolding | YPR144C_folding → YPR144C_misfolding | nucleus | - | - | -
YPR144C Misfolding | YPR144C_misfolding → YPR144C_subunit | nucleus | - | - | -
r_YAL025C_subunit_degradation | 397 H2O + 397 ATP + YAL025C_subunit → 397 H+ + 397 phosphate + 45 L-glutamate + 7 L-methionine + 21 L-alanine + 14 L-glutamine + 397 ADP + 22 L-aspartate + 11 L-glycine + 20 L-arginine + 14 L-asparagine + 23 L-serine + 6 L-cysteine + 7 L-histidine + 10 L-isoleucine + 7 L-proline + 11 L-threonine + 6 L-tryptophan + 10 L-tyrosine + 18 L-leucine + 32 L-lysine + 5 L-phenylalanine + 18 L-valine | cytoplasm | - | - | -
r_YBR142W_subunit_degradation | 1004 H2O + 1004 ATP + YBR142W_subunit → 1004 H+ + 1004 phosphate + 51 L-glutamate + 12 L-methionine + 31 L-alanine + 32 L-glutamine + 1004 ADP + 60 L-aspartate + 36 L-glycine + 35 L-arginine + 47 L-asparagine + 74 L-serine + 5 L-cysteine + 15 L-histidine + 57 L-isoleucine + 30 L-proline + 42 L-threonine + 5 L-tryptophan + 12 L-tyrosine + 81 L-leucine + 81 L-lysine + 23 L-phenylalanine + 45 L-valine | cytoplasm | - | - | -
r_YBR247C_subunit_degradation | 627 H2O + 627 ATP + YBR247C_subunit → 627 H+ + 627 phosphate + 49 L-glutamate + 8 L-methionine + 39 L-alanine + 19 L-glutamine + 627 ADP + 42 L-aspartate + 20 L-glycine + 24 L-arginine + 21 L-asparagine + 34 L-serine + 2 L-cysteine + 9 L-histidine + 27 L-isoleucine + 18 L-proline + 22 L-threonine + 4 L-tryptophan + 17 L-tyrosine + 43 L-leucine + 38 L-lysine + 23 L-phenylalanine + 25 L-valine | cytoplasm | - | - | -
r_YCL031C_subunit_degradation | 386 H2O + 386 ATP + YCL031C_subunit → 386 H+ + 386 phosphate + 21 L-glutamate + 8 L-methionine + 16 L-alanine + 11 L-glutamine + 386 ADP + 18 L-aspartate + 7 L-glycine + 10 L-arginine + 22 L-asparagine + 23 L-serine + 3 L-cysteine + 11 L-histidine + 15 L-isoleucine + 11 L-proline + 14 L-threonine + 2 L-tryptophan + 9 L-tyrosine + 28 L-leucine + 35 L-lysine + 18 L-phenylalanine + 16 L-valine | cytoplasm | - | - | -
r_YCL054W_subunit_degradation | 1093 H2O + 1093 ATP + YCL054W_subunit → 1093 H+ + 1093 phosphate + 82 L-glutamate + 26 L-methionine + 53 L-alanine + 29 L-glutamine + 1093 ADP + 73 L-aspartate + 43 L-glycine + 46 L-arginine + 43 L-asparagine + 46 L-serine + 6 L-cysteine + 13 L-histidine + 52 L-isoleucine + 25 L-proline + 37 L-threonine + 8 L-tryptophan + 17 L-tyrosine + 61 L-leucine + 112 L-lysine + 26 L-phenylalanine + 44 L-valine | cytoplasm | - | - | -
r_YCL059C_subunit_degradation | 410 H2O + 410 ATP + YCL059C_subunit → 410 H+ + 410 phosphate + 31 L-glutamate + 11 L-methionine + 18 L-alanine + 11 L-glutamine + 410 ADP + 18 L-aspartate + 9 L-glycine + 23 L-arginine + 16 L-asparagine + 11 L-serine + 4 L-cysteine + 4 L-histidine + 19 L-isoleucine + 18 L-proline + 14 L-threonine + 4 L-tryptophan + 8 L-tyrosine + 25 L-leucine + 40 L-lysine + 13 L-phenylalanine + 20 L-valine | cytoplasm | - | - | -
r_YCR057C_subunit_degradation | 1199 H2O + 1199 ATP + YCR057C_subunit → 1199 H+ + 1199 phosphate + 61 L-glutamate + 14 L-methionine + 58 L-alanine + 34 L-glutamine + 1199 ADP + 75 L-aspartate + 53 L-glycine + 44 L-arginine + 54 L-asparagine + 86 L-serine + 8 L-cysteine + 18 L-histidine + 55 L-isoleucine + 25 L-proline + 52 L-threonine + 14 L-tryptophan + 22 L-tyrosine + 75 L-leucine + 52 L-lysine + 60 L-phenylalanine + 64 L-valine | cytoplasm | - | - | -
r_YCR072C_subunit_degradation | 669 H2O + 669 ATP + YCR072C_subunit → 669 H+ + 669 phosphate + 15 L-glutamate + 11 L-methionine + 27 L-alanine + 15 L-glutamine + 669 ADP + 36 L-aspartate + 37 L-glycine + 23 L-arginine + 19 L-asparagine + 55 L-serine + 12 L-cysteine + 17 L-histidine + 28 L-isoleucine + 26 L-proline + 39 L-threonine + 16 L-tryptophan + 13 L-tyrosine + 39 L-leucine + 41 L-lysine + 10 L-phenylalanine + 37 L-valine | cytoplasm | - | - | -
r_YDL014W_subunit_degradation | 425 H2O + 425 ATP + YDL014W_subunit → 425 H+ + 425 phosphate + 20 L-glutamate + 9 L-methionine + 25 L-alanine + 6 L-glutamine + 425 ADP + 12 L-aspartate + 62 L-glycine + 35 L-arginine + 5 L-asparagine + 24 L-serine + 3 L-cysteine + 7 L-histidine + 18 L-isoleucine + 16 L-proline + 6 L-threonine + L-tryptophan + 8 L-tyrosine + 16 L-leucine + 18 L-lysine + 10 L-phenylalanine + 27 L-valine | cytoplasm | - | - | -
r_YDL031W_subunit_degradation | 1293 H2O + 1293 ATP + YDL031W_subunit → 1293 H+ + 1293 phosphate + 76 L-glutamate + 24 L-methionine + 72 L-alanine + 43 L-glutamine + 1293 ADP + 73 L-aspartate + 53 L-glycine + 59 L-arginine + 57 L-asparagine + 71 L-serine + 2 L-cysteine + 12 L-histidine + 48 L-isoleucine + 39 L-proline + 44 L-threonine + 5 L-tryptophan + 27 L-tyrosine + 93 L-leucine + 109 L-lysine + 41 L-phenylalanine + 48 L-valine | cytoplasm | - | - | -
r_YDL148C_subunit_degradation | 1053 H2O + 1053 ATP + YDL148C_subunit → 1053 H+ + 1053 phosphate + 87 L-glutamate + 21 L-methionine + 47 L-alanine + 40 L-glutamine + 1053 ADP + 62 L-aspartate + 31 L-glycine + 50 L-arginine + 45 L-asparagine + 46 L-serine + 3 L-cysteine + 13 L-histidine + 52 L-isoleucine + 26 L-proline + 32 L-threonine + 2 L-tryptophan + 20 L-tyrosine + 72 L-leucine + 98 L-lysine + 35 L-phenylalanine + 29 L-valine | cytoplasm | - | - | -
r_YDL153C_subunit_degradation | 793 H2O + 793 ATP + YDL153C_subunit → 793 H+ + 793 phosphate + 93 L-glutamate + 12 L-methionine + 37 L-alanine + 24 L-glutamine + 793 ADP + 65 L-aspartate + 35 L-glycine + 32 L-arginine + 35 L-asparagine + 41 L-serine + L-cysteine + 8 L-histidine + 24 L-isoleucine + 11 L-proline + 24 L-threonine + 3 L-tryptophan + 19 L-tyrosine + 43 L-leucine + 65 L-lysine + 19 L-phenylalanine + 20 L-valine | cytoplasm | - | - | -
r_YDL213C_subunit_degradation | 292 H2O + 292 ATP + YDL213C_subunit → 292 H+ + 292 phosphate + 18 L-glutamate + 4 L-methionine + 15 L-alanine + 12 L-glutamine + 292 ADP + 15 L-aspartate + 21 L-glycine + 17 L-arginine + 13 L-asparagine + 8 L-serine + 3 L-histidine + 11 L-isoleucine + 8 L-proline + 12 L-threonine + 17 L-leucine + 38 L-lysine + 6 L-phenylalanine + 8 L-valine | cytoplasm | - | - | -
r_YDR021W_subunit_degradation | 518 H2O + 518 ATP + YDR021W_subunit → 518 H+ + 518 phosphate + 20 L-glutamate + 14 L-methionine + 21 L-alanine + 24 L-glutamine + 518 ADP + 29 L-aspartate + 22 L-glycine + 19 L-arginine + 17 L-asparagine + 27 L-serine + 5 L-cysteine + 4 L-histidine + 34 L-isoleucine + 8 L-proline + 22 L-threonine + 3 L-tryptophan + 9 L-tyrosine + 36 L-leucine + 39 L-lysine + 17 L-phenylalanine + 30 L-valine | cytoplasm | - | - | -
r_YDR060W_subunit_degradation | 1332 H2O + 1332 ATP + YDR060W_subunit → 1332 H+ + 1332 phosphate + 97 L-glutamate + 12 L-methionine + 56 L-alanine + 45 L-glutamine + 1332 ADP + 96 L-aspartate + 37 L-glycine + 31 L-arginine + 65 L-asparagine + 100 L-serine + 2 L-cysteine + 17 L-histidine + 52 L-isoleucine + 28 L-proline + 51 L-threonine + 5 L-tryptophan + 31 L-tyrosine + 96 L-leucine + 108 L-lysine + 46 L-phenylalanine + 51 L-valine | cytoplasm | - | - | -
r_YDR087C_subunit_degradation | 361 H2O + 361 ATP + YDR087C_subunit → 361 H+ + 361 phosphate + 31 L-glutamate + 5 L-methionine + 12 L-alanine + 9 L-glutamine + 361 ADP + 23 L-aspartate + 9 L-glycine + 16 L-arginine + 16 L-asparagine + 17 L-serine + L-cysteine + 3 L-histidine + 15 L-isoleucine + 7 L-proline + 10 L-threonine + 9 L-tryptophan + 10 L-tyrosine + 31 L-leucine + 29 L-lysine + 14 L-phenylalanine + 12 L-valine | cytoplasm | - | - | -
r_YDR312W_subunit_degradation | 588 H2O + 588 ATP + YDR312W_subunit → 588 H+ + 588 phosphate + 43 L-glutamate + 13 L-methionine + 20 L-alanine + 22 L-glutamine + 588 ADP + 32 L-aspartate + 18 L-glycine + 31 L-arginine + 21 L-asparagine + 37 L-serine + 2 L-cysteine + 12 L-histidine + 25 L-isoleucine + 20 L-proline + 21 L-threonine + 5 L-tyrosine + 37 L-leucine + 52 L-lysine + 13 L-phenylalanine + 30 L-valine | cytoplasm | - | - | -
r_YDR324C_subunit_degradation | 1008 H2O + 1008 ATP + YDR324C_subunit → 1008 H+ + 1008 phosphate + 45 L-glutamate + 13 L-methionine + 25 L-alanine + 25 L-glutamine + 1008 ADP + 57 L-aspartate + 38 L-glycine + 37 L-arginine + 62 L-asparagine + 78 L-serine + 13 L-cysteine + 12 L-histidine + 56 L-isoleucine + 20 L-proline + 49 L-threonine + 17 L-tryptophan + 10 L-tyrosine + 69 L-leucine + 59 L-lysine + 32 L-phenylalanine + 60 L-valine | cytoplasm | - | - | -
r_YDR339C_subunit_degradation | 245 H2O + 245 ATP + YDR339C_subunit → 245 H+ + 245 phosphate + 6 L-glutamate + 6 L-methionine + 11 L-alanine + 9 L-glutamine + 245 ADP + 11 L-aspartate + 9 L-glycine + 12 L-arginine + 9 L-asparagine + 6 L-serine + 6 L-cysteine + 4 L-histidine + 15 L-isoleucine + 10 L-proline + 9 L-threonine + 6 L-tyrosine + 19 L-leucine + 24 L-lysine + 6 L-phenylalanine + 12 L-valine | cytoplasm | - | - | -
r_YDR365C_subunit_degradation | 816 H2O + 816 ATP + YDR365C_subunit → 816 H+ + 816 phosphate + 76 L-glutamate + 13 L-methionine + 30 L-alanine + 17 L-glutamine + 816 ADP + 70 L-aspartate + 26 L-glycine + 30 L-arginine + 35 L-asparagine + 50 L-serine + 3 L-cysteine + 9 L-histidine + 24 L-isoleucine + 18 L-proline + 31 L-threonine + 2 L-tryptophan + 17 L-tyrosine + 30 L-leucine + 90 L-lysine + 24 L-phenylalanine + 34 L-valine | cytoplasm | - | - | -
r_YDR412W_subunit_degradation | 305 H2O + 305 ATP + YDR412W_subunit → 305 H+ + 305 phosphate + 27 L-glutamate + 3 L-methionine + 11 L-alanine + 14 L-glutamine + 305 ADP + 19 L-aspartate + 7 L-glycine + 19 L-arginine + 16 L-asparagine + 10 L-serine + 3 L-histidine + 10 L-isoleucine + 3 L-proline + 14 L-threonine + L-tryptophan + 6 L-tyrosine + 18 L-leucine + 36 L-lysine + 9 L-phenylalanine + 10 L-valine | cytoplasm | - | - | -
r_YDR449C_subunit_degradation | 572 H2O + 572 ATP + YDR449C_subunit → 572 H+ + 572 phosphate + 28 L-glutamate + 15 L-methionine + 14 L-alanine + 18 L-glutamine + 572 ADP + 30 L-aspartate + 12 L-glycine + 22 L-arginine + 36 L-asparagine + 28 L-serine + 5 L-cysteine + 8 L-histidine + 33 L-isoleucine + 12 L-proline + 15 L-threonine + 5 L-tryptophan + 29 L-tyrosine + 51 L-leucine + 47 L-lysine + 16 L-phenylalanine + 17 L-valine | cytoplasm | - | - | -
r_YDR496C_subunit_degradation | 852 H2O + 852 ATP + YDR496C_subunit → 852 H+ + 852 phosphate + 69 L-glutamate + 8 L-methionine + 35 L-alanine + 26 L-glutamine + 852 ADP + 38 L-aspartate + 29 L-glycine + 31 L-arginine + 28 L-asparagine + 55 L-serine + 5 L-cysteine + 17 L-histidine + 46 L-isoleucine + 15 L-proline + 32 L-threonine + 6 L-tryptophan + 18 L-tyrosine + 74 L-leucine + 71 L-lysine + 20 L-phenylalanine + 34 L-valine | cytoplasm | - | - | -
r_YEL026W_subunit_degradation | 163 H2O + 163 ATP + YEL026W_subunit → 163 H+ + 163 phosphate + 6 L-glutamate + 3 L-methionine + 18 L-alanine + 6 L-glutamine + 163 ADP + 6 L-aspartate + 4 L-glycine + 5 L-arginine + 6 L-asparagine + 6 L-serine + 3 L-cysteine + L-histidine + 12 L-isoleucine + 8 L-proline + 7 L-threonine + 2 L-tyrosine + 14 L-leucine + 8 L-lysine + 3 L-phenylalanine + 9 L-valine | cytoplasm | - | - | -
r_YEL055C_subunit_degradation | 1328 H2O + 1328 ATP + YEL055C_subunit → 1328 H+ + 1328 phosphate + 89 L-glutamate + 26 L-methionine + 47 L-alanine + 30 L-glutamine + 1328 ADP + 72 L-aspartate + 48 L-glycine + 31 L-arginine + 60 L-asparagine + 86 L-serine + 14 L-cysteine + 15 L-histidine + 66 L-isoleucine + 28 L-proline + 44 L-threonine + 11 L-tryptophan + 17 L-tyrosine + 144 L-leucine + 99 L-lysine + 47 L-phenylalanine + 49 L-valine | cytoplasm | - | - | -
r_YER002W_subunit_degradation | 300 H2O + 300 ATP + YER002W_subunit → 300 H+ + 300 phosphate + 25 L-glutamate + 5 L-methionine + 14 L-alanine + 9 L-glutamine + 300 ADP + 20 L-aspartate + 12 L-glycine + 20 L-arginine + 14 L-asparagine + 11 L-serine + L-histidine + 11 L-isoleucine + 6 L-proline + 9 L-threonine + 3 L-tryptophan + 7 L-tyrosine + 16 L-leucine + 32 L-lysine + 3 L-phenylalanine + 14 L-valine | cytoplasm | - | - | -
r_YER006W_subunit_degradation | 676 H2O + 676 ATP + YER006W_subunit → 676 H+ + 676 phosphate + 40 L-glutamate + 10 L-methionine + 48 L-alanine + 16 L-glutamine + 676 ADP + 37 L-aspartate + 27 L-glycine + 29 L-arginine + 24 L-asparagine + 46 L-serine + 2 L-cysteine + 6 L-histidine + 31 L-isoleucine + 22 L-proline + 22 L-threonine + 5 L-tryptophan + 11 L-tyrosine + 49 L-leucine + 55 L-lysine + 11 L-phenylalanine + 30 L-valine | cytoplasm | - | - | -
r_YER082C_subunit_degradation | 720 H2O + 720 ATP + YER082C_subunit → 720 H+ + 720 phosphate + 33 L-glutamate + 12 L-methionine + 36 L-alanine + 24 L-glutamine + 720 ADP + 29 L-aspartate + 38 L-glycine + 28 L-arginine + 36 L-asparagine + 39 L-serine + 2 L-cysteine + 22 L-histidine + 23 L-isoleucine + 23 L-proline + 37 L-threonine + 6 L-tryptophan + 17 L-tyrosine + 56 L-leucine + 52 L-lysine + 15 L-phenylalanine + 27 L-valine | cytoplasm | - | - | -
r_YER126C_subunit_degradation | 339 H2O + 339 ATP + YER126C_subunit → 339 H+ + 339 phosphate + 19 L-glutamate + 8 L-methionine + 15 L-alanine + 11 L-glutamine + 339 ADP + 9 L-aspartate + 17 L-glycine + 20 L-arginine + 8 L-asparagine + 17 L-serine + L-cysteine + 7 L-histidine + 14 L-isoleucine + 12 L-proline + 15 L-threonine + 3 L-tryptophan + 5 L-tyrosine + 17 L-leucine + 37 L-lysine + 6 L-phenylalanine + 21 L-valine | cytoplasm | - | - | -
r_YER127W_subunit_degradation | 464 H2O + 464 ATP + YER127W_subunit → 464 H+ + 464 phosphate + 38 L-glutamate + 9 L-methionine + 24 L-alanine + 11 L-glutamine + 464 ADP + 27 L-aspartate + 18 L-glycine + 31 L-arginine + 22 L-asparagine + 35 L-serine + L-cysteine + 7 L-histidine + 17 L-isoleucine + 10 L-proline + 17 L-threonine + 2 L-tryptophan + 10 L-tyrosine + 28 L-leucine + 32 L-lysine + 7 L-phenylalanine + 12 L-valine | cytoplasm | - | - | -
r_YFL002C_subunit_degradation | 787 H2O + 787 ATP + YFL002C_subunit → 787 H+ + 787 phosphate + 45 L-glutamate + 16 L-methionine + 31 L-alanine + 17 L-glutamine + 787 ADP + 36 L-aspartate + 26 L-glycine + 35 L-arginine + 31 L-asparagine + 41 L-serine + 6 L-cysteine + 6 L-histidine + 36 L-isoleucine + 24 L-proline + 37 L-threonine + 6 L-tryptophan + 16 L-tyrosine + 64 L-leucine + 59 L-lysine + 31 L-phenylalanine + 44 L-valine | cytoplasm | - | - | -
r_YFR001W_subunit_degradation | 265 H2O + 265 ATP + YFR001W_subunit → 265 H+ + 265 phosphate + 19 L-glutamate + 3 L-methionine + 16 L-alanine + 8 L-glutamine + 265 ADP + 11 L-aspartate + 7 L-glycine + 20 L-arginine + 8 L-asparagine + 13 L-serine + L-histidine + 11 L-isoleucine + 7 L-proline + 9 L-threonine + 3 L-tyrosine + 16 L-leucine + 41 L-lysine + 3 L-phenylalanine + 9 L-valine | cytoplasm | - | - | -
r_YGL029W_subunit_degradation | 156 H2O + 156 ATP + YGL029W_subunit → 156 H+ + 156 phosphate + 18 L-glutamate + 5 L-methionine + 11 L-alanine + 4 L-glutamine + 156 ADP + 2 L-aspartate + 3 L-glycine + 15 L-arginine + 4 L-asparagine + 4 L-serine + L-histidine + L-isoleucine + 2 L-proline + 5 L-threonine + 2 L-tryptophan + L-tyrosine + 9 L-leucine + 27 L-lysine + L-phenylalanine + 6 L-valine | cytoplasm | - | - | -
r_YGL078C_subunit_degradation | 679 H2O + 679 ATP + YGL078C_subunit → 679 H+ + 679 phosphate + 44 L-glutamate + 7 L-methionine + 33 L-alanine + 23 L-glutamine + 679 ADP + 32 L-aspartate + 29 L-glycine + 20 L-arginine + 20 L-asparagine + 30 L-serine + 3 L-cysteine + 11 L-histidine + 27 L-isoleucine + 22 L-proline + 31 L-threonine + 2 L-tryptophan + 13 L-tyrosine + 49 L-leucine + 69 L-lysine + 17 L-phenylalanine + 42 L-valine | cytoplasm | - | - | -
r_YGL111W_subunit_degradation | 601 H2O + 601 ATP + YGL111W_subunit → 601 H+ + 601 phosphate + 33 L-glutamate + 10 L-methionine + 26 L-alanine + 13 L-glutamine + 601 ADP + 34 L-aspartate + 27 L-glycine + 16 L-arginine + 20 L-asparagine + 41 L-serine + 3 L-cysteine + 8 L-histidine + 26 L-isoleucine + 15 L-proline + 20 L-threonine + 5 L-tryptophan + 11 L-tyrosine + 49 L-leucine + 52 L-lysine + 19 L-phenylalanine + 36 L-valine | cytoplasm | - | - | -
r_YGL120C_subunit_degradation | 997 H2O + 997 ATP + YGL120C_subunit → 997 H+ + 997 phosphate + 66 L-glutamate + 19 L-methionine + 50 L-alanine + 33 L-glutamine + 997 ADP + 46 L-aspartate + 38 L-glycine + 48 L-arginine + 28 L-asparagine + 48 L-serine + 7 L-cysteine + 22 L-histidine + 46 L-isoleucine + 42 L-proline + 38 L-threonine + 3 L-tryptophan + 30 L-tyrosine + 77 L-leucine + 51 L-lysine + 30 L-phenylalanine + 46 L-valine | cytoplasm | - | - | -
r_YGL171W_subunit_degradation | 733 H2O + 733 ATP + YGL171W_subunit → 733 H+ + 733 phosphate + 43 L-glutamate + 12 L-methionine + 35 L-alanine + 19 L-glutamine + 733 ADP + 35 L-aspartate + 30 L-glycine + 33 L-arginine + 29 L-asparagine + 38 L-serine + 9 L-cysteine + 8 L-histidine + 56 L-isoleucine + 21 L-proline + 25 L-threonine + 2 L-tryptophan + 9 L-tyrosine + 44 L-leucine + 62 L-lysine + 22 L-phenylalanine + 33 L-valine | cytoplasm | - | - | -
r_YGL246C_subunit_degradation | 503 H2O + 503 ATP + YGL246C_subunit → 503 H+ + 503 phosphate + 34 L-glutamate + 3 L-methionine + 19 L-alanine + 11 L-glutamine + 503 ADP + 24 L-aspartate + 22 L-glycine + 22 L-arginine + 21 L-asparagine + 27 L-serine + 7 L-cysteine + 8 L-histidine + 26 L-isoleucine + 11 L-proline + 20 L-threonine + 4 L-tryptophan + 15 L-tyrosine + 39 L-leucine + 32 L-lysine + 22 L-phenylalanine + 21 L-valine | cytoplasm | - | - | -
r_YGR081C_subunit_degradation | 273 H2O + 273 ATP + YGR081C_subunit → 273 H+ + 273 phosphate + 13 L-glutamate + 6 L-methionine + 12 L-alanine + 12 L-glutamine + 273 ADP + 16 L-aspartate + 9 L-glycine + 17 L-arginine + 21 L-asparagine + 15 L-serine + L-histidine + 13 L-isoleucine + 7 L-proline + 8 L-threonine + L-tyrosine + 19 L-leucine + 26 L-lysine + 8 L-phenylalanine + 7 L-valine | cytoplasm | - | - | -
r_YGR090W_subunit_degradation | 1608 H2O + 1608 ATP + YGR090W_subunit → 1608 H+ + 1608 phosphate + 71 L-glutamate + 16 L-methionine + 59 L-alanine + 42 L-glutamine + 1608 ADP + 66 L-aspartate + 53 L-glycine + 39 L-arginine + 80 L-asparagine + 114 L-serine + 11 L-cysteine + 29 L-histidine + 80 L-isoleucine + 57 L-proline + 78 L-threonine + 8 L-tryptophan + 45 L-tyrosine + 141 L-leucine + 108 L-lysine + 79 L-phenylalanine + 62 L-valine | cytoplasm | - | - | -
r_YGR103W_subunit_degradation | 786 H2O + 786 ATP + YGR103W_subunit → 786 H+ + 786 phosphate + 70 L-glutamate + 11 L-methionine + 37 L-alanine + 26 L-glutamine + 786 ADP + 43 L-aspartate + 20 L-glycine + 26 L-arginine + 30 L-asparagine + 42 L-serine + 4 L-cysteine + 6 L-histidine + 37 L-isoleucine + 25 L-proline + 22 L-threonine + 4 L-tryptophan + 22 L-tyrosine + 52 L-leucine + 75 L-lysine + 22 L-phenylalanine + 32 L-valine | cytoplasm | - | - | -
r_YGR128C_subunit_degradation | 926 H2O + 926 ATP + YGR128C_subunit → 926 H+ + 926 phosphate + 41 L-glutamate + 7 L-methionine + 24 L-alanine + 30 L-glutamine + 926 ADP + 51 L-aspartate + 32 L-glycine + 16 L-arginine + 51 L-asparagine + 69 L-serine + 11 L-cysteine + 10 L-histidine + 58 L-isoleucine + 27 L-proline + 49 L-threonine + 3 L-tryptophan + 21 L-tyrosine + 90 L-leucine + 53 L-lysine + 39 L-phenylalanine + 32 L-valine | cytoplasm | - | - | -
r_YGR159C_subunit_degradation | 538 H2O + 538 ATP + YGR159C_subunit → 538 H+ + 538 phosphate + 57 L-glutamate + 5 L-methionine + 24 L-alanine + 7 L-glutamine + 538 ADP + 27 L-aspartate + 42 L-glycine + 24 L-arginine + 17 L-asparagine + 85 L-serine + L-cysteine + 3 L-histidine + 11 L-isoleucine + 13 L-proline + 15 L-threonine + 2 L-tryptophan + 6 L-tyrosine + 10 L-leucine + 38 L-lysine + 16 L-phenylalanine + 12 L-valine | cytoplasm | - | - | -
r_YGR245C_subunit_degradation | 997 H2O + 997 ATP + YGR245C_subunit → 997 H+ + 997 phosphate + 67 L-glutamate + 24 L-methionine + 55 L-alanine + 33 L-glutamine + 997 ADP + 59 L-aspartate + 47 L-glycine + 46 L-arginine + 36 L-asparagine + 53 L-serine + 8 L-cysteine + 15 L-histidine + 39 L-isoleucine + 19 L-proline + 34 L-threonine + 6 L-tryptophan + 13 L-tyrosine + 73 L-leucine + 76 L-lysine + 24 L-phenylalanine + 41 L-valine | cytoplasm | - | - | -
r_YGR251W_subunit_degradation | 254 H2O + 254 ATP + YGR251W_subunit → 254 H+ + 254 phosphate + 16 L-glutamate + 6 L-methionine + 13 L-alanine + 9 L-glutamine + 254 ADP + 16 L-aspartate + 11 L-glycine + 10 L-arginine + 8 L-asparagine + 18 L-serine + 4 L-histidine + 7 L-isoleucine + 3 L-proline + 10 L-threonine + L-tryptophan + 2 L-tyrosine + 17 L-leucine + 35 L-lysine + 7 L-phenylalanine + 4 L-valine | cytoplasm | - | - | -
r_YGR276C_subunit_degradation | 718 H2O + 718 ATP + YGR276C_subunit → 718 H+ + 718 phosphate + 39 L-glutamate + 14 L-methionine + 18 L-alanine + 18 L-glutamine + 718 ADP + 40 L-aspartate + 29 L-glycine + 21 L-arginine + 35 L-asparagine + 35 L-serine + 6 L-cysteine + 15 L-histidine + 40 L-isoleucine + 20 L-proline + 37 L-threonine + 4 L-tryptophan + 11 L-tyrosine + 58 L-leucine + 56 L-lysine + 21 L-phenylalanine + 37 L-valine | cytoplasm | - | - | -
r_YGR280C_subunit_degradation | 352 H2O + 352 ATP + YGR280C_subunit → 352 H+ + 352 phosphate + 19 L-glutamate + 6 L-methionine + 13 L-alanine + 6 L-glutamine + 352 ADP + 27 L-aspartate + 17 L-glycine + 16 L-arginine + 13 L-asparagine + 20 L-serine + L-cysteine + 9 L-histidine + 11 L-isoleucine + 5 L-proline + 13 L-threonine + 5 L-tryptophan + L-tyrosine + 18 L-leucine + 57 L-lysine + 8 L-phenylalanine + 7 L-valine | cytoplasm | - | - | -
r_YHR052W_subunit_degradation | 488 H2O + 488 ATP + YHR052W_subunit → 488 H+ + 488 phosphate + 35 L-glutamate + 6 L-methionine + 18 L-alanine + 10 L-glutamine + 488 ADP + 22 L-aspartate + 12 L-glycine + 9 L-arginine + 25 L-asparagine + 36 L-serine + L-cysteine + 5 L-histidine + 26 L-isoleucine + 13 L-proline + 21 L-threonine + 2 L-tryptophan + 8 L-tyrosine + 37 L-leucine + 53 L-lysine + 13 L-phenylalanine + 25 L-valine | cytoplasm | - | - | -
r_YHR065C_subunit_degradation | 651 H2O + 651 ATP + YHR065C_subunit → 651 H+ + 651 phosphate + 37 L-glutamate + 20 L-methionine + 35 L-alanine + 16 L-glutamine + 651 ADP + 28 L-aspartate + 30 L-glycine + 32 L-arginine + 25 L-asparagine + 36 L-serine + 5 L-cysteine + 6 L-histidine + 35 L-isoleucine + 17 L-proline + 31 L-threonine + L-tryptophan + 10 L-tyrosine + 54 L-leucine + 45 L-lysine + 12 L-phenylalanine + 27 L-valine | cytoplasm | - | - | -
r_YHR066W_subunit_degradation | 588 H2O + 588 ATP + YHR066W_subunit → 588 H+ + 588 phosphate + 44 L-glutamate + 12 L-methionine + 21 L-alanine + 22 L-glutamine + 588 ADP + 29 L-aspartate + 19 L-glycine + 30 L-arginine + 21 L-asparagine + 37 L-serine + 2 L-cysteine + 12 L-histidine + 23 L-isoleucine + 20 L-proline + 20 L-threonine + 5 L-tyrosine + 39 L-leucine + 55 L-lysine + 13 L-phenylalanine + 30 L-valine | cytoplasm | - | - | -
r_YHR085W_subunit_degradation | 434 H2O + 434 ATP + YHR085W_subunit → 434 H+ + 434 phosphate + 16 L-glutamate + 5 L-methionine + 16 L-alanine + 19 L-glutamine + 434 ADP + 20 L-aspartate + 16 L-glycine + 16 L-arginine + 14 L-asparagine + 21 L-serine + 5 L-cysteine + 10 L-histidine + 25 L-isoleucine + 10 L-proline + 27 L-threonine + 2 L-tryptophan + 7 L-tyrosine + 38 L-leucine + 36 L-lysine + 11 L-phenylalanine + 21 L-valine | cytoplasm | - | - | -
r_YHR088W_subunit_degradation | 383 H2O + 383 ATP + YHR088W_subunit → 383 H+ + 383 phosphate + 32 L-glutamate + 5 L-methionine + 6 L-alanine + 12 L-glutamine + 383 ADP + 12 L-aspartate + 13 L-glycine + 23 L-arginine + 22 L-asparagine + 8 L-serine + L-cysteine + 8 L-histidine + 25 L-isoleucine + 12 L-proline + 19 L-threonine + L-tryptophan + 8 L-tyrosine + 24 L-leucine + 32 L-lysine + 18 L-phenylalanine + 15 L-valine | cytoplasm | - | - | -
r_YHR148W_subunit_degradation | 237 H2O + 237 ATP + YHR148W_subunit → 237 H+ + 237 phosphate + 8 L-glutamate + 7 L-methionine + 6 L-alanine + 9 L-glutamine + 237 ADP + 15 L-aspartate + 5 L-glycine + 17 L-arginine + 9 L-asparagine + 6 L-serine + 2 L-cysteine + 8 L-histidine + 11 L-isoleucine + 6 L-proline + 10 L-threonine + 2 L-tryptophan + 7 L-tyrosine + 20 L-leucine + 18 L-lysine + 5 L-phenylalanine + 13 L-valine | cytoplasm | - | - | -
r_YHR169W_subunit_degradation | 560 H2O + 560 ATP + YHR169W_subunit → 560 H+ + 560 phosphate + 23 L-glutamate + 14 L-methionine + 39 L-alanine + 23 L-glutamine + 560 ADP + 22 L-aspartate + 23 L-glycine + 29 L-arginine + 12 L-asparagine + 28 L-serine + 4 L-cysteine + 9 L-histidine + 33 L-isoleucine + 18 L-proline + 34 L-threonine + 2 L-tryptophan + 7 L-tyrosine + 39 L-leucine + 32 L-lysine + 13 L-phenylalanine + 28 L-valine | cytoplasm | - | - | -
r_YHR196W_subunit_degradation | 747 H2O + 747 ATP + YHR196W_subunit → 747 H+ + 747 phosphate + 55 L-glutamate + 8 L-methionine + 22 L-alanine + 24 L-glutamine + 747 ADP + 47 L-aspartate + 20 L-glycine + 11 L-arginine + 39 L-asparagine + 55 L-serine + 6 L-cysteine + 10 L-histidine + 50 L-isoleucine + 16 L-proline + 28 L-threonine + 8 L-tryptophan + 13 L-tyrosine + 55 L-leucine + 55 L-lysine + 17 L-phenylalanine + 37 L-valine | cytoplasm | - | - | -
r_YHR197W_subunit_degradation | 991 H2O + 991 ATP + YHR197W_subunit → 991 H+ + 991 phosphate + 73 L-glutamate + 12 L-methionine + 28 L-alanine + 26 L-glutamine + 991 ADP + 32 L-aspartate + 28 L-glycine + 24 L-arginine + 43 L-asparagine + 66 L-serine + 9 L-cysteine + 18 L-histidine + 66 L-isoleucine + 34 L-proline + 42 L-threonine + 6 L-tryptophan + 15 L-tyrosine + 99 L-leucine + 59 L-lysine + 37 L-phenylalanine + 47 L-valine | cytoplasm | - | - | -
r_YIL091C_subunit_degradation | 937 H2O + 937 ATP + YIL091C_subunit → 937 H+ + 937 phosphate + 57 L-glutamate + 10 L-methionine + 23 L-alanine + 31 L-glutamine + 937 ADP + 65 L-aspartate + 36 L-glycine + 47 L-arginine + 37 L-asparagine + 58 L-serine + 3 L-cysteine + 18 L-histidine + 57 L-isoleucine + 25 L-proline + 27 L-threonine + 2 L-tryptophan + 35 L-tyrosine + 51 L-leucine + 63 L-lysine + 36 L-phenylalanine + 41 L-valine | cytoplasm | - | - | -